SRR9220652.asm1 (Gibbons-Lab/2021_microbiome_course_data): Membrane Lipid Metabolism
Organism: an organism or community that the file does not name
14 reactions and 11 genes.
The model file names no subsystems; reactions are grouped by the subsystem or pathway that their identifiers have in BiGG, VMH, KEGG or MetaCyc, so a group may be only a fragment of its pathway.

- 3-Oxooctadecanoyl-CoA + CoA <-> Acetyl-CoA + Palmitoyl-CoA (n-C16:0CoA) in the cytosol. Acetyl-CoA acyltransferase (hexadecanoyl-CoA), (r), encoded by k141_61_120.
- 2 Acetyl-CoA <-> Acetoacetyl-CoA + CoA in the cytosol. Acetyl-CoA C-acetyltransferase (EC 2.3.1.9), encoded by k141_61_120.
- Acetyl-CoA + Butanoyl-CoA <-> 3-Oxohexanoyl-CoA + CoA in the cytosol. Acetyl-CoA C-acyltransferase (butanoyl-CoA) (r) (EC 2.3.1.16, 2.3.1.9), encoded by k141_61_120.
- Acetyl-CoA + Hexanoyl-CoA (n-C6:0CoA) <-> 3-Oxooctanoyl-CoA + CoA in the cytosol. Acetyl-CoA C-acyltransferase (hexanoyl-CoA) (r) (EC 2.3.1.9), encoded by k141_61_120.
- Acetyl-CoA + Octanoyl-CoA (n-C8:0CoA) <-> 3-Oxodecanoyl-CoA + CoA in the cytosol. Acetyl-CoA C-acyltransferase (octanoyl-CoA) (r) (EC 2.3.1.16, 2.3.1.9), encoded by k141_61_120.
- Acetyl-CoA + Decanoyl-CoA (n-C10:0CoA) <-> 3-Oxododecanoyl-CoA + CoA in the cytosol. Acetyl-CoA C-acyltransferase (decanoyl-CoA) (r) (EC 2.3.1.9), encoded by k141_61_120.
- Acetyl-CoA + Dodecanoyl-CoA (n-C12:0CoA) <-> 3-Oxotetradecanoyl-CoA + CoA in the cytosol. Acetyl-CoA C-acyltransferase (dodecanoyl-CoA) (r) (EC 2.3.1.16, 2.3.1.9), encoded by k141_61_120.
- Acetyl-CoA + Tetradecanoyl-CoA (n-C14:0CoA) <-> 3-Oxohexadecanoyl-CoA + CoA in the cytosol. Acetyl-CoA C-acyltransferase (tetradecanoyl-CoA) (r) (EC 2.3.1.155, 2.3.1.16, 2.3.1.9), encoded by k141_61_120.
- Acetyl-CoA + ATP + Bicarbonate -> ADP + H+ + Malonyl CoA + Phosphate in the cytosol. Acetyl-CoA carboxylase (EC 6.4.1.2), encoded by k141_136_39 or k141_53_34 or k141_87_10 or (k141_136_37 and k141_136_39) or (k141_136_37 and k141_53_34) or (k141_136_38 and k141_136_39) or (k141_136_38 and k141_53_34) or (k141_136_39 and k141_136_41) or (k141_136_39 and k141_53_34) or (k141_136_41 and k141_53_34) or (k141_136_37 and k141_136_38 and k141_136_39 and k141_136_41) or (k141_136_37 and k141_136_38 and k141_136_39 and k141_136_41 and k141_87_10).
- Acyl carrier protein + Malonyl CoA <-> CoA + Malonyl-[acyl-carrier protein] in the cytosol. Malonyl-CoA-ACP transacylase (EC 2.3.1.-, 2.3.1.0, 2.3.1.39, 2.3.1.85, 2.3.1.86), encoded by k141_104_3 or k141_136_44 or k141_61_130 or (k141_104_3 and k141_158_34) or (k141_136_44 and k141_158_34).
- Acetyl-CoA + Propanoyl-CoA <-> 3-Ocopentanoyl-CoA + CoA in the cytosol. Acetyl-CoA C-acyltransferase (3-oxovaleryl-CoA), encoded by k141_61_120.
- 3-Ocopentanoyl-CoA + H+ + NADH <-> 3-Hydroxypentoyl-CoA + NAD+ in the cytosol. 3-hydroxyacyl-CoA dehydrogenase (3-hydroxyacyl-CoA dehydrogenase (3-oxovaleryl-CoA)), no gene assigned.
- 3-Hydroxypentoyl-CoA <-> H2O + Pent-2-enoyl-CoA in the cytosol. 3-hydroxyacyl-CoA dehydratase (3-hydroxypentanoyl-CoA), no gene assigned.
- Tetradecenoyl-CoA (n-C14:1CoA) <-> Trans-Tetradec-2-enoyl-CoA in the cytosol. 3-cis-2-trans-enoyl-CoA isomerase (EC 5.3.3.8), no gene assigned.

Genes: k141_61_120, k141_136_39, k141_53_34, k141_87_10, k141_136_37, k141_136_38, k141_136_41, k141_104_3, k141_136_44, k141_61_130, k141_158_34